A KEGG organism pathway
Organism: Synechocystis sp. PCC 6803 GT-I (Prokaryotes > Bacteria > Cyanobacteriota > Synechocystis)
Projected from a reference pathway through KEGG orthologs, so not all of it need apply to this organism.

Reactions
  L-Leucine <=> 4-Methyl-2-oxopentanoate. L-Leucine + 2-Oxoglutarate <=> 4-Methyl-2-oxopentanoate + L-Glutamate (R01090, EC 2.6.1.42). Catalysed by branched-chain amino acid aminotransferase: ilvE (SYNGTI_2828).
  Enzyme N6-(dihydrolipoyl)lysine => Enzyme N6-(lipoyl)lysine. Enzyme N6-(dihydrolipoyl)lysine + NAD+ <=> Enzyme N6-(lipoyl)lysine + NADH + H+ (R07618, EC 1.8.1.4). Catalysed by dihydrolipoyl dehydrogenase: phdD (SYNGTI_0179).
  Acetyl-CoA <=> Acetoacetyl-CoA. 2 Acetyl-CoA <=> CoA + Acetoacetyl-CoA (R00238, EC 2.3.1.9). Catalysed by acetyl-CoA C-acetyltransferase: thl (SYNGTI_1306).
  (S)-3-Hydroxyisobutyrate <=> (S)-Methylmalonate semialdehyde. (S)-3-Hydroxyisobutyrate + NAD+ <=> (S)-Methylmalonate semialdehyde + NADH + H+ (R05066, EC 1.1.1.31). Catalysed by 3-hydroxyisobutyrate dehydrogenase: mmsB (SYNGTI_2268).
  (S)-Methylmalonate semialdehyde => Methylmalonate. (S)-Methylmalonate semialdehyde + NAD+ + H2O <=> Methylmalonate + NADH + H+ (R03869, EC 1.2.1.3). Catalysed by aldehyde dehydrogenase (NAD+): slr0091 (SYNGTI_2601).
  L-Valine <=> 3-Methyl-2-oxobutanoic acid. L-Valine + 2-Oxoglutarate <=> 3-Methyl-2-oxobutanoic acid + L-Glutamate (R01214, EC 2.6.1.42). Catalysed by branched-chain amino acid aminotransferase: ilvE.
  L-Isoleucine <=> (S)-3-Methyl-2-oxopentanoic acid. L-Isoleucine + 2-Oxoglutarate <=> (S)-3-Methyl-2-oxopentanoic acid + L-Glutamate (R02199, EC 2.6.1.42). Catalysed by branched-chain amino acid aminotransferase: ilvE.

This pathway is Valine, leucine and isoleucine degradation - Synechocystis sp. PCC 6803 GT-I.
KEGG pathway syt00280
Class: Metabolism > Amino acid metabolism
